L-tryptophan degradation IV (via indole-3-lactate) in an organism or community that the file does not name
Subsystem of MJR8396C (wtscott31/megasphaera-mjr8396c-gem), a genome-scale metabolic model of an organism or community that the file does not name. It holds 9 reactions and 4 genes.

reaction | equation | compartment | EC | gene rule | PMID
L-Aspartate:2-oxoglutarate aminotransferase | 2-Oxoglutarate + L-Aspartate <=> L-Glutamate + Oxaloacetate | cytosol | 2.6.1.1, 2.6.1.57, 2.6.1.27 | KQ958192_1_23 or KQ958201_1_49 or KQ958203_1_5 or KQ958206_1_50 | -
L-Tryptophan:2-oxoglutarate aminotransferase | 2-Oxoglutarate + L-Tryptophan <=> L-Glutamate + Indolepyruvate | cytosol | 2.6.1.1, 2.6.1.57, 2.6.1.27 | KQ958192_1_23 or KQ958201_1_49 or KQ958203_1_5 or KQ958206_1_50 | -
L-Phenylalanine:2-oxoglutarate aminotransferase | 2-Oxoglutarate + L-Phenylalanine <=> L-Glutamate + Phenylpyruvate | cytosol | 2.6.1.1, 2.6.1.57, 2.6.1.27 | KQ958192_1_23 or KQ958201_1_49 or KQ958203_1_5 or KQ958206_1_50 | -
L-Tyrosine:2-oxoglutarate aminotransferase | 2-Oxoglutarate + L-Tyrosine <=> L-Glutamate + p-hydroxyphenylpyruvate | cytosol | 2.6.1.1, 2.6.1.57, 2.6.1.27 | KQ958192_1_23 or KQ958201_1_49 or KQ958203_1_5 or KQ958206_1_50 | -
L-Cysteine:2-oxoglutarate aminotransferase | 2-Oxoglutarate + L-Cysteine <=> L-Glutamate + Mercaptopyruvate | cytosol | 2.6.1.1, 2.6.1.57, 2.6.1.27 | KQ958192_1_23 or KQ958201_1_49 or KQ958203_1_5 or KQ958206_1_50 | -
L-Cysteate:2-oxoglutarate aminotransferase | 2-Oxoglutarate + L-Cysteate <=> L-Glutamate + 3-Sulfopyruvate | cytosol | 2.6.1.1, 2.6.1.57, 2.6.1.27 | KQ958192_1_23 or KQ958201_1_49 or KQ958203_1_5 or KQ958206_1_50 | -
3-Sulfino-L-alanine:2-oxoglutarate aminotransferase | 2-Oxoglutarate + 3-Sulfinoalanine <=> L-Glutamate + 3-Sulfinopyruvate | cytosol | 2.6.1.1, 2.6.1.57, 2.6.1.27 | KQ958192_1_23 or KQ958201_1_49 or KQ958203_1_5 or KQ958206_1_50 | -
5-Hydroxy-L-tryptophan:2-oxoglutarate aminotransferase | 2-Oxoglutarate + 5-Hydroxy-L-tryptophan <=> L-Glutamate + 5-Hydroxyindolepyruvate | cytosol | 2.6.1.1, 2.6.1.57, 2.6.1.27 | KQ958192_1_23 or KQ958201_1_49 or KQ958203_1_5 or KQ958206_1_50 | -
L-erythro-4-Hydroxyglutamate:2-oxoglutarate aminotransferase | 2-Oxoglutarate + (2S,4R)-2-amino-4-hydroxypentanedioate <=> L-Glutamate + (2R)-2-hydroxy-4-oxopentanedioate | cytosol | 2.6.1.1, 2.6.1.57, 2.6.1.27 | KQ958192_1_23 or KQ958201_1_49 or KQ958203_1_5 or KQ958206_1_50 | -